One subsystem of AGORA2 Escherichia coli 8 0416, a genome-scale metabolic model of Escherichia coli 8 0416, version 2.01: 29 reactions and 32 genes.

reaction | equation | compartment | EC | gene rule | PMID
4-amino-4-deoxychorismate synthase | chorismate + L-glutamine => 4-amino-4-deoxychorismate + L-glutamate | cytosol | 2.6.1.85 | 1005463.3.2238_22.peg or 1005463.3.3993_21.peg | -
4-aminobenzoate synthase | 4-amino-4-deoxychorismate => 4-Aminobenzoate + H+ + Pyruvate | cytosol | 4.1.3.38 | 1005463.3.1298.peg | -
dihydropteroate synthase | 2-Amino-4-hydroxy-6-hydroxymethyl-7,8-dihydropteridine + 4-Aminobenzoate => Dihydropteroate + H2O | cytosol | 2.5.1.15 | (WP_000764731.1 or BF06_RS07475) or WP_000445231.1 | -
dihydrofolate synthase | ATP + Dihydropteroate + L-glutamate => ADP + 7,8-Dihydrofolate + H+ + phosphate | cytosol | 6.3.2.12 | 1005463.3.3000_11_19.peg | -
dihydrofolate reductase | 7,8-Dihydrofolate + NADP+ <=> Folate + NADPH | cytosol | 1.5.1.3 | BF06_RS16155 or (BF06_RS25000 or WP_000624372.1) | -
Dihydrofolate Reductase | 7,8-Dihydrofolate + H+ + NADPH <=> NADP+ + 5,6,7,8-Tetrahydrofolate | cytosol | 1.5.1.3 | 1005463.3.23_12.peg | -
5-Formyltetrahydrofolate:L-glutamate N-formiminotransferase | 5-formyltetrahydrofolate(2-) + L-glutamate <=> H+ + N-Formyl-L-glutamate + 5,6,7,8-Tetrahydrofolate | cytosol | - | WP_000004459.1 or BF06_RS00955 | -
TetrahydrofolateL-glutamate gamma-ligase (ADP-forming) | ATP + L-glutamate + 5,6,7,8-Tetrahydrofolate => ADP + H+ + phosphate + Tetrahydrofolyl-[Glu](2) | cytosol | 6.3.2.17 | 1005463.3.3000_11_19.peg | -
Glutamate formiminotransferase (EC 2.1.2.5) @ Glutamate formyltransferase | 5-Formiminotetrahydrofolate + L-glutamate <=> N-Formimidoyl-L-glutamate + H+ + 5,6,7,8-Tetrahydrofolate | cytosol | 2.1.2.5 | WP_000004459.1 or BF06_RS00955 | -
Glycine Cleavage System | Glycine + NAD+ + 5,6,7,8-Tetrahydrofolate => CO2 + 5,10-Methylenetetrahydrofolate + NADH + Ammonium | cytosol | 2.1.2.10 | WP_001028610.1 or BF06_RS10720 | -
methylenetetrahydrofolate reductase NADPH2 | 5-Methyltetrahydrofolate + NADP+ <=> 2 H+ + 5,10-Methylenetetrahydrofolate + NADPH | cytosol | 1.5.1.20 | WP_001008791.1 or BF06_RS04435 | -
Methylenetetrahydrofolate Dehydrogenase (NADP) | 5,10-Methylenetetrahydrofolate + NADP+ <=> 5,10-Methenyltetrahydrofolate + NADPH | cytosol | 1.5.1.5 | BF06_RS22460 and BF06_RS22460 | -
aminomethyltransferase | 5-formyltetrahydrofolate(2-) + H+ <=> H2O + 5,10-Methenyltetrahydrofolate | cytosol | - | BF06_RS10720 or WP_001028610.1 | -
Methenyltetrahydrofolate Cyclohydrolase | H2O + 5,10-Methenyltetrahydrofolate <=> 10-Formyltetrahydrofolate + H+ | cytosol | 3.5.4.9 | BF06_RS22460 and BF06_RS22460 | -
Folylpolyglutamate Synthetase (10Fthf) | 10-Formyltetrahydrofolate + ATP + 4 L-glutamate => 10-formyltetrahydrofolate-[Glu](5) + ADP + 3 H2O + H+ + phosphate | cytosol | 6.3.2.17 | BF06_RS11660 and BF06_RS11660 | -
formyltetrahydrofolate deformylase | 10-Formyltetrahydrofolate + H2O => Formate + H+ + 5,6,7,8-Tetrahydrofolate | cytosol | 3.5.1.10 | WP_000555853.1 or BF06_RS18410 | -
rxn03005 | N2-Formyl-N1-(5-phospho-D-ribosyl)glycinamide + 2 H+ + 5,6,7,8-Tetrahydrofolate <=> N1-(5-Phospho-D-ribosyl)glycinamide + H2O + 5,10-Methenyltetrahydrofolate | cytosol | - | WP_001028610.1 or BF06_RS10720 | -
dihydropteroate synthase | 2-Amino-4-hydroxy-6-hydroxymethyl-7,8-dihydropteridine diphosphate + 4-Aminobenzoate => Dihydropteroate + Diphosphate | cytosol | 2.5.1.15 | 1005463.3.3922.peg | -
alkaline phosphatase (Dihydroneopterin) | 7,8-dihydroneopterin 3-triphosphate(4-) + 3 H2O => Dihydroneopterin + 2 H+ + 3 phosphate | cytosol | 3.1.3.1 | BF06_RS23245 or WP_001476825.1 | -
dihydroneopterin aldolase | Dihydroneopterin => 2-Amino-4-hydroxy-6-hydroxymethyl-7,8-dihydropteridine + glycolaldehyde | cytosol | 4.1.2.25 | 1005463.3.3798_7.peg | -
2-amino-4-hydroxy-6-hydroxymethyldihydropteridine diphosphokinase | 2-Amino-4-hydroxy-6-hydroxymethyl-7,8-dihydropteridine + ATP => 2-Amino-4-hydroxy-6-hydroxymethyl-7,8-dihydropteridine diphosphate + AMP + H+ | cytosol | 2.7.6.3 | 1005463.3.121.peg | -
Meso-diaminopimelate D-dehydrogenase | meso-2,6-Diaminoheptanedioate + H2O + NADP+ <=> H+ + L-2-Amino-6-oxopimelate + NADPH + Ammonium | cytosol | 1.4.1.16 | 1005463.3.3542.peg | -
Dihydroneopterin triphosphate pyrophosphatase | 7,8-dihydroneopterin 3-triphosphate(4-) + H2O => Dihydroneopterin monophosphate + H+ + Diphosphate | cytosol | 3.6.1.- | - | -
Dihydroneopterin monophosphate dephosphorylase | Dihydroneopterin monophosphate + H2O => Dihydroneopterin + phosphate | cytosol | 3.6.1.- | - | -
5-Formethyltetrahydrofolate Cyclo-Ligase | 5-formyltetrahydrofolate(2-) + ATP => ADP + 5,10-Methenyltetrahydrofolate + phosphate | cytosol | 6.3.3.2 | BF06_RS08765 or WP_000192748.1 | -
GTP 7, 8-8, 9-Dihydrolase | GTP + H2O => Formamidopyrimidine nucleoside triphosphate | cytosol | 3.5.4.16 | BF06_RS12620 or (BF06_RS05255 or WP_001065705.1) | -
Formamidopyrimidine Nucleoside Triphosphate 7, 8-8, 9-Dihydrolase | Formamidopyrimidine nucleoside triphosphate + H2O => 2,5-Diaminopyrimidine nucleoside triphosphate + Formate + H+ | cytosol | 3.5.4.16 | BF06_RS12620 or (BF06_RS05255 or WP_001065705.1) | -
GTP 7, 8-8, 9-Dihydrolase | 2,5-Diaminopyrimidine nucleoside triphosphate => 2,5-Diamino-6-(5-triphosphoryl-3,4-trihydroxy-2-oxopentyl)- amino-4-oxopyrimidine | cytosol | 3.5.4.16 | BF06_RS12620 or (WP_001065705.1 or BF06_RS05255) | -
2-Amino-4-Hydroxy-6- (Erythro-1, 2, 3-Trihydroxypropyl) Dihydropteridine Triphosphate 7, 8-8, 9-Dihydrolase | 7,8-dihydroneopterin 3-triphosphate(4-) + H2O => 2,5-Diamino-6-(5-triphosphoryl-3,4-trihydroxy-2-oxopentyl)- amino-4-oxopyrimidine | cytosol | 3.5.4.16 | BF06_RS12620 or (BF06_RS05255 or WP_001065705.1) | -

Genes: WP_000004459.1, BF06_RS00955, 1005463.3.1298.peg, 1005463.3.2238_22.peg, 1005463.3.3993_21.peg, BF06_RS23245, WP_001476825.1, 1005463.3.3542.peg, BF06_RS16155, BF06_RS25000, WP_000624372.1, 1005463.3.23_12.peg, 1005463.3.3000_11_19.peg, 1005463.3.3798_7.peg, WP_000764731.1, BF06_RS07475, WP_000445231.1, 1005463.3.3922.peg, BF06_RS10720, WP_001028610.1, BF06_RS11660, BF06_RS08765, WP_000192748.1, WP_000555853.1, BF06_RS18410, 1005463.3.121.peg, WP_001008791.1, BF06_RS04435, BF06_RS22460, BF06_RS12620, BF06_RS05255, WP_001065705.1

Subsystem: Folate metabolism